iMM1415 (opencobra/m_model_collection): Tryptophan metabolism
Organism: Mus musculus
40 reactions and 41 genes.
The model file names no subsystems; reactions are grouped by the subsystem or pathway that their identifiers have in BiGG, VMH, KEGG or MetaCyc, so a group may be only a fragment of its pathway.

- 5-Hydroxyindoleacetaldehyde + Nicotinamide adenine dinucleotide + H2O => 5-Hydroxyindoleacetate + Nicotinamide adenine dinucleotide - reduced + 2 H+ in the mitochondria. 5-Hydroxyindoleacetaldehyde:NAD+ oxidoreductase (mito) (EC 1.2.1.3), encoded by Aldh4a1 or Aldh1b1 or Aldh4a1 or Aldh2.
- H+ + 5-Hydroxykynurenine => CO2 + 5-Hydroxykynurenamine in the cytosol. 5-Hydroxykynurenamine decarboxy-lyase (EC 4.1.1.28), encoded by Ddc.
- O2 + 5-Hydroxykynurenamine => 4,6-Dihydroxyquinoline + Hydrogen peroxide + Ammonium in the cytosol. 5-Hydroxykynurenamine:oxygen oxidoreductase(deaminating)(flavin-containing) (EC 1.4.3.4), encoded by Maoa or Maob.
- Nicotinamide adenine dinucleotide + H2O + Indole 3 acetaldehyde C10H9NO => Indole 3 acetate C10H8NO2 + Nicotinamide adenine dinucleotide - reduced + 2 H+ in the mitochondria. Aldehyde dehydrogenase  indole 3 acetaldehyde  NAD   mitochondrial (EC 1.2.1.3), encoded by Aldh1b1 or Aldh4a1 or Aldh2 or Aldh4a1.
- Flavin adenine dinucleotide oxidized + H+ + Glutaryl-CoA mitochondria => Crotonoyl-CoA + Flavin adenine dinucleotide reduced + CO2 in the mitochondria. Glutaryl-CoA dehydrogenase (mitochondria) (EC 1.3.8.6, 1.3.99.7), encoded by Gcdh or Gcdh.
- (S)-3-Hydroxybutanoyl-CoA <=> Crotonoyl-CoA + H2O in the mitochondria. 3-Hydroxybutanoyl-CoA hydro-lyase, mitochondria (EC 4.2.1.150, 4.2.1.17, 4.2.1.55), encoded by Auh or (Hadha and Hadhb) or Echs1.
- Acetoacetyl-CoA + Nicotinamide adenine dinucleotide - reduced + H+ <=> Nicotinamide adenine dinucleotide + (S)-3-Hydroxybutanoyl-CoA in the mitochondria. 3-Hydroxybutanoyl-CoA:NAD+ oxidoreductase, mitochondria (EC 1.1.1.35), encoded by Hsd17b10 or Hadh or (Hadha and Hadhb).
- H+ + Acetoacetyl-CoA + Nicotinamide adenine dinucleotide - reduced <=> (S)-3-Hydroxybutanoyl-CoA + Nicotinamide adenine dinucleotide in the glyoxysome. (S)-3-Hydroxybutanoyl-CoA:NAD oxidoreductase (EC 1.1.1.35), encoded by Ehhadh or Hsd17b4.
- (S)-3-Hydroxybutanoyl-CoA <=> H2O + Crotonoyl-CoA in the glyoxysome. (S)-3-Hydroxybutanoyl-CoA hydro-lyase (EC 4.2.1.150, 4.2.1.17, 4.2.1.55), encoded by Ech1 or Ehhadh.
- H+ + L-Tryptophan => Tryptamine cytosol + CO2 in the cytosol. L-Tryptophan decarboxy-lyase (EC 4.1.1.28), encoded by Ddc.
- H2O + Tryptamine cytosol + O2 => Indole 3 acetaldehyde C10H9NO + Ammonium + Hydrogen peroxide in the cytosol. Tryptamine:oxygen oxidoreductase(deaminating)(flavin-containing) (EC 1.4.3.21, 1.4.3.22, 1.4.3.4), encoded by Maob or Aoc1 or Maoa or Aoc2 or Aoc2.
- H2O + Indole 3 acetaldehyde C10H9NO + Nicotinamide adenine dinucleotide => 2 H+ + Nicotinamide adenine dinucleotide - reduced + Indole 3 acetate C10H8NO2 in the cytosol. Aldehyde dehydrogenase (indole-3-acetaldehyde, NAD) (EC 1.2.1.3), encoded by Aldh1a1 or Aldh1a2 or Aldh7a1 or Aldh1a2 or Aldh9a1 or Aldh3a2 or Aldh1a2.
- Melatn c + O2 => Formyl-N-acetyl-5-methoxykynurenamine in the cytosol. Melatonin:oxygen 2,3-dioxygenase (indole-decyclizing) (EC 1.13.11.52), encoded by Ido1.
- Melatn c + Nicotinamide adenine dinucleotide phosphate - reduced + O2 + H+ => H2O + 6hoxmelatn c + Nicotinamide adenine dinucleotide phosphate in the cytosol. Melatonin:NADP oxidoreductase, encoded by Cyp2c54 or Cyp1a1 or Cyp1b1 or Cyp1a2.
- Tetrahydrobiopterin + O2 + L-Tryptophan => 5-Hydroxy-L-tryptophan + Tetrahydrobiopterin-4a-carbinolamine in the cytosol. L-Tryptophan,tetrahydrobiopterin:oxygen oxidoreductase (5-hydroxylating), encoded by Tph1 or Tph2.
- 5-Hydroxy-L-tryptophan + H+ => CO2 + Serotonin in the cytosol. 5-Hydroxy-L-tryptophan decarboxy-lyase (EC 4.1.1.28), encoded by Ddc.
- H2O + O2 + Serotonin => Ammonium + 5-Hydroxyindoleacetaldehyde + Hydrogen peroxide in the cytosol. 5-Hydroxytryptamine:oxygen oxidoreductase(deaminating)(flavin-containing) (EC 1.4.3.21, 1.4.3.22, 1.4.3.4), encoded by Maoa or Maob.
- H2O + O2 + 5-Hydroxyindoleacetaldehyde => H+ + 5-Hydroxyindoleacetate + Hydrogen peroxide in the cytosol. 5-Hydroxyindoleacetaldehyde:oxygen oxidoreductase (EC 1.2.3.1), encoded by Aox1.
- H2O + Nicotinamide adenine dinucleotide + 5-Hydroxyindoleacetaldehyde => 2 H+ + Nicotinamide adenine dinucleotide - reduced + 5-Hydroxyindoleacetate in the cytosol. 5-Hydroxyindoleacetaldehyde:NAD+ oxidoreductase (EC 1.2.1.3), encoded by Aldh7a1 or Aldh1a2 or Aldh1a1 or Aldh1a2 or Aldh9a1 or Aldh1a2 or Aldh3a2.
- O2 + Serotonin => Formyl-5-hydroxykynurenamine in the cytosol. 5-Hydroxytryptamine:oxygen 2,3-dioxygenase (indole-decyclizing) (EC 1.13.11.52), encoded by Ido1.
- Acetyl-CoA + Serotonin => N-Acetylserotonin + H+ + Coenzyme A in the cytosol. Acetyl-CoA:aralkylamine N-acetyltransferase (EC 2.3.1.87), encoded by Aanat.
- S-Adenosyl-L-methionine + Serotonin => N-Methylserotonin + H+ + S-Adenosyl-L-homocysteine in the cytosol. S-Adenosyl-L-methionine:amine N-methyltransferase (srtn) (EC 2.1.1.49), encoded by Inmt.
- 5-Hydroxy-L-tryptophan + O2 => 5-Hydroxy-N-formylkynurenine in the cytosol. 5-Hydroxy-L-tryptophan:oxygen 2,3-dioxygenase (indole-decyclizing) (EC 1.13.11.52), encoded by Ido1.
- O2 + L-Tryptophan => L Formylkynurenine C11H12N2O4 in the cytosol. L Tryptophanoxygen 2 3 oxidoreductase  decyclizing (EC 1.13.11.11, 1.13.11.52), encoded by Tdo2.
- H2O + L Formylkynurenine C11H12N2O4 => L Kynurenine C10H12N2O3 + H+ + Formate in the cytosol. N Formyl L kynurenine amidohydrolase (EC 3.5.1.9), no gene assigned.
- H2O + L Kynurenine C10H12N2O3 => H+ + L-Alanine + Anthranilate in the cytosol. Kynureninase (EC 3.7.1.3), encoded by Kynu.
- H+ + Nicotinamide adenine dinucleotide phosphate - reduced + O2 + L Kynurenine C10H12N2O3 => H2O + 3 Hydroxy L kynurenine C10H12N2O4 + Nicotinamide adenine dinucleotide phosphate in the cytosol. Kynurenine 3 monooxygenase (EC 1.14.13.9), encoded by Kmo.
- 3 Hydroxy L kynurenine C10H12N2O4 + 2-Oxoglutarate => L-Glutamate + 4-(2-Amino-3-hydroxyphenyl)-2,4-dioxobutanoate in the cytosol. 3-Hydroxy-L-kynurenine:2-oxoglutarate aminotransferase (EC 2.6.1.7), encoded by Aadat or Kyat1 or Aadat.
- 3 Hydroxy L kynurenine C10H12N2O4 + H+ => CO2 + 3-Hydroxykynurenamine in the cytosol. 3-Hydroxykynurenamine decarboxy-lyase (EC 4.1.1.-), encoded by Ddc.
- O2 + 3-Hydroxykynurenamine => Hydrogen peroxide + 4,8-Dihydroxyquinoline + Ammonium in the cytosol. 3-Hydroxykynurenamine:oxygen oxidoreductase(deaminating)(flavin-containing) (EC 1.4.3.4), encoded by Maoa or Maob.
- 3 Hydroxy L kynurenine C10H12N2O4 + H2O => 3 Hydroxyanthranilate C7H7NO3 + L-Alanine in the cytosol. 3 Hydroxy L kynurenine hydrolase (EC 3.7.1.3), encoded by Kynu.
- O2 + 3 Hydroxyanthranilate C7H7NO3 => H+ + 2 Amino 3 carboxymuconate semialdehyde C7H6NO5 in the cytosol. 3 hydroxyanthranilate 3 4 dioxygenase (EC 1.13.11.6), encoded by Haao.
- H+ + 2 Amino 3 carboxymuconate semialdehyde C7H6NO5 => CO2 + 2-Aminomuconate 6-semialdehyde in the cytosol. Picolinic acid decarboxylase (EC 4.1.1.45), encoded by Acmsd.
- H2O + 2-Aminomuconate 6-semialdehyde + Nicotinamide adenine dinucleotide => 2-Aminomuconate + 2 H+ + Nicotinamide adenine dinucleotide - reduced in the cytosol. Aminomuconate-semialdehyde dehydrogenase (EC 1.2.1.32), no gene assigned.
- H2O + Nicotinamide adenine dinucleotide phosphate - reduced + H+ + 2-Aminomuconate => Nicotinamide adenine dinucleotide phosphate + 2 Oxoadipate C6H6O5 + Ammonium in the cytosol. 2-aminomuconate reductase (EC 1.5.1.-), no gene assigned.
- 2-Oxoglutarate [mitochondria] + 2 Oxoadipate C6H6O5 [cytosol] <=> 2 Oxoadipate C6H6O5 [mitochondria] + 2-Oxoglutarate [cytosol]. 2-oxoadipate shuttle (cytosol/mitochondria), encoded by Slc25a21.
- 2-Oxoglutarate + L Kynurenine C10H12N2O3 => L-Glutamate + 4-(2-Aminophenyl)-2,4-dioxobutanoate in the cytosol. L-Kynurenine:2-oxoglutarate aminotransferase (EC 2.6.1.7), encoded by Aadat or Kyat1 or Aadat.
- 4-(2-Aminophenyl)-2,4-dioxobutanoate => H2O + 4-Hydroxy-2-quinolinecarboxylic acid in the cytosol. 4-(2-Aminophenyl)-2,4-dioxobutanoate dehydratase, no gene assigned.
- 2 Amino 3 carboxymuconate semialdehyde C7H6NO5 => H2O + Quinolinate + H+ in the cytosol. Quinolinate Synthase  Eukaryotic, no gene assigned.
- H2O + L Formylkynurenine C11H12N2O4 => H+ + L-Alanine + N-Formylanthranilate in the cytosol. L-Formylkynurenine hydrolase (EC 3.7.1.3), encoded by Kynu.

Genes: Slc25a21, Haao, Aadat, Kyat1, Ddc, Maoa, Maob, Aox1, Aldh7a1, Aldh1a2, Aldh1a1, Aldh9a1, Aldh3a2, Aldh4a1, Aldh1b1, Aldh2, Ido1, Auh, Hadha, Hadhb, Echs1, Ech1, Ehhadh, Gcdh, Hsd17b10, Hadh, Hsd17b4, Kynu, Kmo, Cyp2c54, Cyp1a1, Cyp1b1, Cyp1a2, Acmsd, Aanat, Inmt, Tph1, Tph2, Tdo2, Aoc1, Aoc2